One subsystem of SRR9275332.asm1 (Gibbons-Lab/2021_microbiome_course_data), a genome-scale metabolic model of an organism or community that the file does not name: 4 reactions and 4 genes.
The model file names no subsystems; reactions are grouped by the subsystem or pathway that their identifiers have in BiGG, VMH, KEGG or MetaCyc, so a group may be only a fragment of its pathway.

- L 2 Aminoadipate 6 semialdehyde + H2O + NAD+ -> L 2 Aminoadipate + 2 H+ + NADH in the cytosol. L-aminoadipate-semialdehyde dehydrogenase (NADH) (EC 1.2.1.31), no gene assigned.
- 2 Oxoadipate + L-Glutamate <-> L 2 Aminoadipate + 2-Oxoglutarate in the cytosol. 2 aminoadipate transaminase (EC 2.6.1.39), encoded by k141_24_195 or k141_31_78 or k141_37_185.
- ATP + CoA + Glutarate -> ADP + Glutaryl-CoA mitochondria + Phosphate in the cytosol. Glutaryl-CoA synthetase (EC 6.2.1.6), encoded by k141_31_59.
- S-Glutaryldihydrolipoamide + CoA <-> Dihydrolipoamide + Glutaryl-CoA mitochondria in the cytosol. Glutaryl CoAdihydrolipoamide S succinyltransferase (EC 2.3.1.61), no gene assigned.

Genes: k141_24_195, k141_31_78, k141_37_185, k141_31_59

Subsystem: Lysine metabolism